One subsystem of AGORA 1.03 Clostridium difficile R20291, a genome-scale metabolic model of Clostridium difficile R20291: 16 reactions and 11 genes.

1. L-aspartate oxidase, EC 1.4.3.16, 1.4.3.2
   L-aspartate(1-) + H2O + O2 -> Hydrogen peroxide + Ammonium + Oxaloacetate  (cytosol)
   Genes: 645463.20.peg.2441

2. L-aspartate oxidase, EC 1.5.99
   L-aspartate(1-) + Fumarate -> H+ + Iminoaspartate + Succinate  (cytosol)

3. quinolinate synthase, EC 2.5.1.72
   Dihydroxyacetone phosphate + Iminoaspartate -> 2 H2O + phosphate + quinolinate(2-)  (cytosol)
   Genes: 645463.20.peg.2442

4. Nicotinate-Nucleotide Diphosphorylase (Carboxylating), EC 2.4.2.19
   2 H+ + 5-Phospho-alpha-D-ribose 1-diphosphate + quinolinate(2-) -> CO2 + Nicotinate D-ribonucleotide + Diphosphate  (cytosol)
   Genes: 645463.20.peg.2440

5. Nicotinate-Nucleotide Adenylyltransferase, EC 2.7.7.1, 2.7.7.18
   ATP + H+ + Nicotinate D-ribonucleotide -> Deamino-NAD+ + Diphosphate  (cytosol)
   Genes: 645463.20.peg.2606

6. NAD synthase (nh3), EC 6.3.1.5, 6.3.5.1
   ATP + Deamino-NAD+ + Ammonium -> AMP + H+ + NAD+ + Diphosphate  (cytosol)
   Genes: 645463.20.peg.791

7. NAD Synthase (Glutamine-Hydrolysing), EC 6.3.5.1
   ATP + Deamino-NAD+ + L-glutamine + H2O -> AMP + L-glutamate(1-) + H+ + NAD+ + Diphosphate  (cytosol)

8. Nicotinate-nucleotide dimethylbenzimidazole phosphoribosyltransferase, EC 2.4.2.21
   5,6-Dimethylbenzimidazole + Nicotinate D-ribonucleotide -> N1-(5-Phospho-alpha-D-ribosyl)-5,6-dimethylbenzimidazole + H+ + Nicotinate  (cytosol)
   Genes: 645463.20.peg.3507

9. NAPRTase, EC 2.4.2.11
   H+ + Nicotinate + 5-Phospho-alpha-D-ribose 1-diphosphate -> Nicotinate D-ribonucleotide + Diphosphate  (cytosol)
   Genes: 645463.20.peg.3635

10. Nicotinate D-Ribonucleotide Phosphohydrolase, EC 3.1.3.-, 3.1.3.5
   H2O + Nicotinate D-ribonucleotide -> Nicotinate D-ribonucleoside + phosphate  (cytosol)
   Genes: 645463.20.peg.2617

11. nucleotide phosphatase, EC 2.4.2.1
   H+ + Nicotinate + alpha-D-Ribose 1-phosphate <-> Nicotinate D-ribonucleoside + phosphate  (cytosol)
   Genes: 645463.20.peg.1138

12. L-aspartate oxidase, EC 1.4.3.16
   L-aspartate(1-) + O2 -> Hydrogen peroxide + H+ + Iminoaspartate  (cytosol)
   Genes: 645463.20.peg.2441

13. NAD Kinase, EC 2.7.1.23
   ATP + NAD+ -> ADP + H+ + NADP+  (cytosol)
   Genes: 645463.20.peg.979

14. NAD kinase (dTTP), EC 2.7.1.23
   dTTP + NAD+ -> dTDP + H+ + NADP+  (cytosol)
   Genes: 645463.20.peg.979

15. Purine-Nucleoside Phosphorylase, EC 2.4.2, 2.4.2.1
   phosphate + N-Ribosylnicotinamide <-> H+ + Nicotinamide + alpha-D-Ribose 1-phosphate  (cytosol)
   Genes: 645463.20.peg.1138 or 645463.20.peg.1138

16. nicotinamidase, EC 3.5.1.19
   H2O + Nicotinamide -> Nicotinate + Ammonium  (cytosol)
   Genes: 645463.20.peg.1331

Subsystem: NAD metabolism